One subsystem of P3_A10 (Mvgnu/glyclact), a genome-scale metabolic model of an organism or community that the file does not name: 6 reactions and 4 genes.
The model file names no subsystems; reactions are grouped by the subsystem or pathway that their identifiers have in BiGG, VMH, KEGG or MetaCyc, so a group may be only a fragment of its pathway.

reaction | equation | compartment | EC | gene rule | PMID
Chloramphenicol extrusion via ABC system | ATP [cytosol] + Chloramphenicol [cytosol] + H2O [cytosol] -> ADP [cytosol] + Chloramphenicol [extracellular space] + H+ [cytosol] + Phosphate [cytosol] | several | - | HBJIPAMK_03721 | -
Formaldehyde extrusion  pp | Formaldehyde [cytosol] + H+ [periplasm] -> Formaldehyde [periplasm] + H+ [cytosol] | several | - | HBJIPAMK_05558 or HBJIPAMK_05974 | -
Indole 3 acetic acid export  periplasm | H+ [periplasm] + Indole 3 acetate [cytosol] -> H+ [cytosol] + Indole 3 acetate [periplasm] | several | - | - | -
Phenylethanol extrusiont via ABC system | ATP [cytosol] + H2O [cytosol] + Phenylethyl alcohol [cytosol] -> ADP [cytosol] + H+ [cytosol] + Phenylethyl alcohol [extracellular space] + Phosphate [cytosol] | several | - | HBJIPAMK_03721 | -
Toluene  transport out via proton antiport  cytosolperiplasm | H+ [periplasm] + Toluene [cytosol] -> H+ [cytosol] + Toluene [periplasm] | several | - | HBJIPAMK_03049 | -
Tetracycline Efflux  MSF | H+ [periplasm] + Tetracycline [cytosol] -> H+ [cytosol] + Tetracycline [periplasm] | several | - | HBJIPAMK_03049 | -

Genes: HBJIPAMK_03721, HBJIPAMK_05558, HBJIPAMK_05974, HBJIPAMK_03049

Subsystem: Transport, solvent extrusion